One subsystem of iZ_1308 (pascalaldo/bigg_models_data), a genome-scale metabolic model of an organism or community that the file does not name: 17 reactions and 17 genes.
The model file names no subsystems; reactions are grouped by the subsystem or pathway that their identifiers have in BiGG, VMH, KEGG or MetaCyc, so a group may be only a fragment of its pathway.

1. aspartate kinase, EC 2.7.2.4
   L-Aspartate + ATP ⇌ 4-Phospho-L-aspartate + ADP  (cytosol)
   Genes: Z0002 or Z5495 or Z5622

2. aspartate-semialdehyde dehydrogenase, EC 1.2.1.11
   L-Aspartate 4-semialdehyde + NADP+ + Phosphate ⇌ 4-Phospho-L-aspartate + H+ + NADPH  (cytosol)
   Genes: Z4797

3. L-allo-threonine dehydrogenase, EC 1.1.1.381
   L-Allo-threonine + NADP+ ⇌ L-2-Amino-3-oxobutanoate + H+ + NADPH  (cytosol)
   Genes: Z2158

4. L-2-amino-3-oxobutanoate decarboxylation (spontaneous), EC 1.1.1.381
   L-2-Amino-3-oxobutanoate + H+ → Aminoacetone + CO2  (cytosol)
   Genes: none (spontaneous)

5. aminopropanol dehydrogenase reversible, EC 1.1.1.75, 2.3.1.37
   Aminoacetone + H+ + NADH ⇌ 1-Aminopropan-2-ol + NAD+  (cytosol)
   Genes: Z5500

6. homoserine dehydrogenase (NADPH), EC 1.1.1.3
   L-Homoserine + NADP+ ⇌ L-Aspartate 4-semialdehyde + H+ + NADPH  (cytosol)
   Genes: Z5495 or Z0002

7. dihydrodipicolinate synthase
   L-Aspartate 4-semialdehyde + Pyruvate → 2,3-Dihydrodipicolinate + 2 H2O + H+  (cytosol)
   Genes: Z3737

8. dihydrodipicolinate reductase (NADPH), EC 1.3.1.26
   2,3-Dihydrodipicolinate + H+ + NADPH → NADP+ + 2,3,4,5-Tetrahydrodipicolinate  (cytosol)
   Genes: Z0036

9. tetrahydrodipicolinate succinylase, EC 2.3.1.117
   H2O + Succinyl-CoA + 2,3,4,5-Tetrahydrodipicolinate → CoA + N-Succinyl-2-L-amino-6-oxoheptanedioate  (cytosol)
   Genes: Z0176

10. succinyldiaminopimelate transaminase, EC 2.6.1.17
   2-Oxoglutarate + N-Succinyl-LL-2,6-diaminoheptanedioate ⇌ L-Glutamate + N-Succinyl-2-L-amino-6-oxoheptanedioate  (cytosol)
   Genes: Z4720

11. homoserine kinase, EC 2.7.1.39
   ATP + L-Homoserine → ADP + H+ + O-Phospho-L-homoserine  (cytosol)
   Genes: Z0003

12. threonine synthase, EC 4.2.3.1
   H2O + O-Phospho-L-homoserine → Phosphate + L-Threonine  (cytosol)
   Genes: Z0004

13. phospho-L-threonine phosphatase (periplasmic), EC 3.1.3
   H2O + L-Threonine O-3-phosphate → Phosphate + L-Threonine  (periplasm)
   Genes: Z5654

14. succinyl-diaminopimelate desuccinylase, EC 3.5.1.18
   H2O + N-Succinyl-LL-2,6-diaminoheptanedioate → LL-2,6-Diaminoheptanedioate + Succinate  (cytosol)
   Genes: Z3730

15. diaminopimelate epimerase, EC 5.1.1.7
   LL-2,6-Diaminoheptanedioate ⇌ meso-2,6-Diaminoheptanedioate  (cytosol)
   Genes: Z5326

16. diaminopimelate decarboxylase, EC 4.1.1.20
   meso-2,6-Diaminoheptanedioate + H+ → CO2 + L-Lysine  (cytosol)
   Genes: Z4156

17. lysine decarboxylase, EC 4.1.1.18
   H+ + L-Lysine → 1,5-Diaminopentane + CO2  (cytosol)
   Genes: Z0198

Subsystem: Threonine and Lysine Metabolism